Gut microbiome atlas model msp_0278: Cysteine and methionine metabolism
Organism: Erysipelotrichaceae bacterium 3 1 53 (metagenomic species pangenome msp_0278)
25 reactions.
The model file names no subsystems; reactions are grouped by the subsystem or pathway that their identifiers have in BiGG, VMH, KEGG or MetaCyc, so a group may be only a fragment of its pathway.

1. serine O-acetyltransferase, EC 2.3.1.30
   Acetyl-CoA + L-Serine -> CoA + O-Acetyl-L-serine  (cytosol)

2. O3-Acetyl-L-serine acetate-lyase (adding hydrogen sulfide), EC 2.5.1.47, 2.5.1.65, 4.2.99.8
   H2S + O-Acetyl-L-serine -> Acetate + H+ + L-Cysteine  (cytosol)

3. O-Acetyl-L-homoserine succinate-lyase (adding cysteine), EC 2.5.1.49, 4.2.99.9
   L-Cysteine + O-Acetyl-L-homoserine <-> Acetate + Cystathionine  (cytosol)

4. L-Cysteine L-homocysteine-lyase (deaminating), EC 4.1.99.1, 4.4.1.1, 4.4.1.8
   H2O + L-Cysteine -> NH3 + Pyruvate + H2S  (cytosol)

5. L-Cystine Lysteine-lyase (deaminating), EC 4.4.1.1, 4.4.1.8
   H2O + L-Cystine <-> NH3 + Pyruvate + Thiocysteine  (cytosol)

6. 3-sulfolactate bisulfite-lyase, EC 4.4.1.24
   3-Sulfolactate <-> Pyruvate + Sulfite  (cytosol)

7. O-Acetyl-L-homoserine acetate-lyase (adding methanethiol), EC 2.5.1.49, 4.2.99.8, 4.2.99.10
   H2S + O-Acetyl-L-homoserine -> Acetate + H+ + Homocysteine  (cytosol)

8. S-Adenosyl-L-methionine:L-homocysteine S-methyltransferase, EC 2.1.1.10
   S-Adenosyl-L-methionine + Homocysteine -> S-Adenosyl-homocysteine + L-Methionine + H+  (cytosol)

9. S-Adenosyl-L-homocysteine homocysteinylribohydrolase, EC 3.2.2.9
   H2O + S-Adenosyl-homocysteine <-> Adenine + S-Ribosylhomocysteine  (cytosol)

10. Methylthioadenosine methylthioribohydrolase, EC 3.2.2.16, 3.2.2.9
   H2O + 5-Methylthioadenosine <-> Adenine + 5-Methylthio-D-ribose  (cytosol)

11. ATP:S5-methyl-5-thio-D-ribose 1-phosphotransferase, EC 2.7.1.100
   ATP + 5-Methylthio-D-ribose -> ADP + methylthioribose-1-phosphate  (cytosol)

12. 5-Methylthio-5-deoxy-D-ribose-1-phosphate ketol-isomerase, EC 5.3.1.23
   methylthioribose-1-phosphate <-> methylthioribulose-1-phosphate  (cytosol)

13. ATP:L-methione S-adenosyltransferase, EC 2.5.1.6
   H2O + ATP + L-Methionine <-> Phosphate + PPi + S-Adenosyl-L-methionine  (cytosol)

14. S-Adenosyl-L-methionine:DNA (cytosine-5-)-methyltransferase, EC 2.1.1.37
   S-Adenosyl-L-methionine + DNA cytosine -> S-Adenosyl-homocysteine + H+ + DNA 5-methylcytosine  (cytosol)

15. 2-keto-4-methylthiobutyrate transamination, EC 2.6.1.5, 2.6.1.57
   L-Glutamate + 4-methylthio 2-oxobutyrate <-> 2-Oxoglutarate + L-Methionine  (cytosol)

16. L-Cysteine:2-oxoglutarate aminotransferase, EC 2.6.1.3, 2.6.1.1
   2-Oxoglutarate + L-Cysteine <-> L-Glutamate + Mercaptopyruvate  (cytosol)

17. L-Cysteate:2-oxoglutarate aminotransferase, EC 2.6.1.1
   2-Oxoglutarate + L-Cysteate <-> L-Glutamate + 3-Sulfopyruvate  (cytosol)

18. 3-Sulfino-L-alanine:2-oxoglutarate aminotransferase, EC 2.6.1.1
   L-Glutamate + 3-Sulfinopyruvate -> 2-Oxoglutarate + 3-Sulfinoalanine  (cytosol)

19. 3-Mercaptolactate:NAD+ oxidoreductase, EC 1.1.1.27
   NADH + H+ + Mercaptopyruvate -> NAD + 3-Mercaptolactate  (cytosol)

20. 5-Methyltetrahydrofolate:L-homocysteine S-methyltransferase, EC 2.1.1.13, 2.1.1.14
   5-Methyltetrahydrofolate + Homocysteine -> L-Methionine + Tetrahydrofolate  (cytosol)

21. L-Serine hydro-lyase (deaminating), EC 4.3.1.17
   L-Serine <-> H2O + Dehydroalanine  (cytosol)

22. Acetyl-CoA:L-homoserine O-acetyltransferase, EC 2.3.1.31
   Acetyl-CoA + L-Homoserine -> CoA + O-Acetyl-L-homoserine  (cytosol)

23. O-Acetyl-L-homoserine acetate-lyase (adding methanethiol), EC 2.5.1.49
   H2S2O3 + O-Acetyl-L-homoserine + trdrd -> Acetate + Sulfite + Homocysteine + trdox  (cytosol)

24. Succinyl-CoA:L-homoserine O-succinyltransferase, EC 2.3.1.46
   Succinyl-CoA + L-Homoserine -> CoA + O-Succinyl-L-homoserine  (cytosol)

25. L-methionine:oxidized-thioredoxin S-oxidoreductase, EC 1.8.4.13, 1.8.4.14
   L-Methionine S-oxide + trdrd -> H2O + L-Methionine + trdox  (cytosol)